Aminoacyl-tRNA biosynthesis in Mycoplasma gallisepticum (strain R(high / passage 156))
Subsystem of Path2Models BMID000000142520, a genome-scale metabolic model of Mycoplasma gallisepticum (strain R(high / passage 156)). It holds 23 reactions and 24 genes.
The model assigns no subsystems; reactions are grouped by the KEGG pathway of their KEGG reaction, so a group may be only a fragment of its pathway. Arrows are two-way because the pipeline did not curate directions.

1. 10-Formyltetrahydrofolate:L-methionyl-tRNA N-formyltransferase (MNXR55425_i), EC 2.1.2.9
   (6S)-5,6,7,8-tetrahydrofolate + N-formylmethionyl-tRNA(fMet) ⇌ 10-formyltetrahydrofolate(2-) + Met-tRNA(Met)  (intracellular)
   Genes: MGAH_0846
   KEGG R03940

2. L-Methionine:tRNAMet ligase (AMP-forming) (MNXR48613_i), EC 6.1.1.10
   H(+) + diphosphate(3-) + AMP + Met-tRNA(Met) ⇌ ATP + L-methionine zwitterion + tRNA(Met)  (intracellular)
   Genes: MGAH_0893
   KEGG R03659

3. L-Cysteine:tRNA(Cys) ligase (AMP-forming) (MNXR55176_i), EC 6.1.1.16
   H(+) + ATP + L-cysteine zwitterion + tRNA(Cys) ⇌ diphosphate(3-) + AMP + L-cysteinyl-tRNA(Cys)  (intracellular)
   Genes: MGAH_0533
   KEGG R03650

4. L-glutamate:tRNA(Glu) ligase (AMP-forming) (MNXR48752_i), EC 6.1.1.17, 6.1.1.24
   ATP + L-glutamate + tRNA(Glu) ⇌ diphosphate(3-) + AMP + L-glutamyl-tRNA(Glu)  (intracellular)
   Genes: MGAH_0594
   KEGG R05578

5. Glu-tRNA(Gln):L-glutamine amido-ligase(ADP-forming) (MNXR59559_i), EC 6.3.5.7
   H2O + ATP + L-glutamine zwitterion + L-glutamyl-tRNA(Glu) ⇌ 2 H(+) + ADP + L-glutamate + Gln-tRNA(Gln) + phosphate  (intracellular)
   Genes: MGAH_0412 or MGAH_0413
   KEGG R03905

6. Asp-tRNA(Asn):L-glutamine amido-ligase (ADP-forming) (MNXR36000_i), EC 6.3.5.6
   H2O + ATP + L-glutamine zwitterion + L-aspartyl-tRNA(Asn) ⇌ 2 H(+) + ADP + L-glutamate + Asn-tRNA(Asn) + phosphate  (intracellular)
   Genes: MGAH_0412 or MGAH_0413
   KEGG R04212

7. L-Asparagine:tRNA(Asn) ligase (AMP-forming) (MNXR48605_i), EC 6.1.1.22
   H(+) + diphosphate(3-) + AMP + Asn-tRNA(Asn) ⇌ L-asparagine zwitterion + ATP + tRNA(Asn)  (intracellular)
   Genes: MGAH_1065 or MGAH_1100
   KEGG R03648

8. L-Isoleucine:tRNA(Ile) ligase (AMP-forming) (MNXR48610_i), EC 6.1.1.5
   H(+) + diphosphate(3-) + AMP + L-isoleucyl-tRNA(Ile) ⇌ L-isoleucine zwitterion + ATP + tRNA(Ile)  (intracellular)
   Genes: MGAH_1196
   KEGG R03656

9. L-Histidine:tRNA(His) ligase (AMP-forming) (MNXR48609_i), EC 6.1.1.21
   H(+) + diphosphate(3-) + AMP + L-histidyl-tRNA(His) ⇌ L-histidine zwitterion + ATP + tRNA(His)  (intracellular)
   Genes: MGAH_0947
   KEGG R03655

10. L-Phenylalanine:tRNA(Ala) ligase (AMP-forming) (MNXR48614_i), EC 6.1.1.20
   H(+) + diphosphate(3-) + AMP + L-phenylalanyl-tRNA(Phe) ⇌ ATP + tRNA(Phe) + L-phenylalanine  (intracellular)
   Genes: MGAH_1278 or MGAH_1281
   KEGG R03660

11. L-Arginine:tRNA(Arg) ligase (AMP-forming) (MNXR48603_i), EC 6.1.1.19
   2 H(+) + diphosphate(3-) + AMP + Arg-tRNA(Arg) ⇌ ATP + L-argininium(1+) + tRNA(Arg)  (intracellular)
   Genes: MGAH_0636
   KEGG R03646

12. glycine:tRNA(Gly) ligase (AMP-forming) (MNXR48608_i), EC 6.1.1.14
   H(+) + diphosphate(3-) + AMP + glycyl-tRNA(Gly) ⇌ glycine + ATP + tRNA(Gly)  (intracellular)
   Genes: MGAH_0015
   KEGG R03654

13. L-Aspartate:tRNA(Asp) ligase (AMP-forming) (MNXR55086_i), EC 6.1.1.12, 6.1.1.23
   ATP + L-aspartate(1-) + tRNA(Asp) ⇌ diphosphate(3-) + AMP + L-aspartyl-tRNA(Asn)  (intracellular)
   Genes: MGAH_0948
   KEGG R05577

14. L-Serine:tRNA(Ser) ligase (AMP-forming) (MNXR48615_i), EC 6.1.1.11
   H(+) + diphosphate(3-) + AMP + L-seryl-tRNA(Ser) ⇌ ATP + L-serine + tRNA(Ser)  (intracellular)
   Genes: MGAH_0608
   KEGG R03662

15. L-serine:tRNASec ligase (AMP-forming) (MNXR60695_i), EC 6.1.1.11
   H(+) + ATP + L-serine + tRNA(Sec) ⇌ diphosphate(3-) + AMP + L-seryl-tRNA(Sec)  (intracellular)
   Genes: MGAH_0608
   KEGG R08218

16. L-Valine:tRNAVal ligase (AMP-forming) (MNXR50045_i), EC 6.1.1.9
   H(+) + diphosphate(3-) + AMP + L-valyl-tRNA(Val) ⇌ L-valine zwitterion + ATP + tRNA(Val)  (intracellular)
   Genes: MGAH_0338
   KEGG R03665

17. L-Alanine:tRNA(Ala) ligase (AMP-forming) (MNXR39686_i), EC 6.1.1.7
   H(+) + diphosphate(3-) + AMP + Ala-tRNA(Ala) ⇌ ATP + L-alanine zwitterion + tRNA(Ala)  (intracellular)
   Genes: MGAH_0834
   KEGG R03038

18. L-Lysine:tRNALys ligase (AMP-forming) (MNXR55679_i), EC 6.1.1.6
   H(+) + ATP + L-lysinium(1+) + MNXM95609 ⇌ diphosphate(3-) + AMP + L-lysyl-tRNA(Lys)  (intracellular)
   Genes: MGAH_0753
   KEGG R03658

19. L-Leucine:tRNA(Leu) ligase (AMP-forming) (MNXR48611_i), EC 6.1.1.4
   H(+) + diphosphate(3-) + AMP + Leu-tRNA(Leu) ⇌ L-leucine zwitterion + ATP + tRNA(Leu)  (intracellular)
   Genes: MGAH_0087
   KEGG R03657

20. L-Threonine:tRNA(Thr) ligase (AMP-forming) (MNXR48616_i), EC 6.1.1.3
   H(+) + diphosphate(3-) + AMP + L-threonyl-tRNA(Thr) ⇌ L-threonine zwitterion + ATP + tRNA(Thr)  (intracellular)
   Genes: MGAH_0925
   KEGG R03663

21. L-Tryptophan -tRNA(Trp) ligase (AMP-forming) (MNXR48617_i), EC 6.1.1.2
   H(+) + diphosphate(3-) + AMP + L-tryptophyl-tRNA(Trp) ⇌ ATP + tRNA(Trp) + L-tryptophan zwitterion  (intracellular)
   Genes: MGAH_0293
   KEGG R03664

22. L-Tyrosine:tRNA(Tyr) ligase (AMP-forming) (MNXR39679_i), EC 6.1.1.1
   H(+) + diphosphate(3-) + AMP + L-tyrosyl-tRNA(Tyr) ⇌ ATP + L-tyrosine zwitterion + tRNA(Tyr)  (intracellular)
   Genes: MGAH_1144
   KEGG R02918

23. L-proline:tRNA(Pro) ligase (AMP-forming) (MNXR39691_i), EC 6.1.1.15
   H(+) + diphosphate(3-) + AMP + L-prolyl-tRNA(Pro) ⇌ L-proline + ATP + tRNA(Pro)  (intracellular)
   Genes: MGAH_1022
   KEGG R03661

Genes: MGAH_0846, MGAH_0594, MGAH_1196, MGAH_1065, MGAH_1100, MGAH_0947, MGAH_1278, MGAH_1281, MGAH_0636, MGAH_0533, MGAH_0015, MGAH_0948, MGAH_0608, MGAH_0893, MGAH_0338, MGAH_0834, MGAH_0753, MGAH_0087, MGAH_0925, MGAH_0293, MGAH_1144, MGAH_1022, MGAH_0412, MGAH_0413